Pathway: Biosynthesis of cofactors - Staphylococcus hominis
KEGG pathway shom01240
Organism: Staphylococcus hominis (Prokaryotes > Bacteria > Bacilli > Staphylococcus)
The steps and any description are KEGG's general ones. This genome's genes are matched to them by orthology.
Class: Pathway map

Riboflavin biosynthesis, plants and bacteria, GTP => riboflavin/FMN/FAD (module M00125, complete in this genome):
1) GTP => 2,5-Diamino-6-(5-phospho-D-ribosylamino)pyrimidin-4(3H)-one. GTP + 4 H2O <=> Formate + 2,5-Diamino-6-(5-phospho-D-ribosylamino)pyrimidin-4(3H)-one + 2 Orthophosphate (R00425, EC 3.5.4.25). Catalysed by 3,4-dihydroxy 2-butanone 4-phosphate synthase / GTP cyclohydrolase II: EGX58_09270.
2) 2,5-Diamino-6-(5-phospho-D-ribosylamino)pyrimidin-4(3H)-one => 5-Amino-6-(5'-phosphoribosylamino)uracil. 2,5-Diamino-6-(5-phospho-D-ribosylamino)pyrimidin-4(3H)-one + H2O <=> 5-Amino-6-(5'-phosphoribosylamino)uracil + Ammonia (R03459, EC 3.5.4.26). Catalysed by diaminohydroxyphosphoribosylaminopyrimidine deaminase / 5-amino-6-(5-phosphoribosylamino)uracil reductase: ribD (EGX58_09260).
3) 5-Amino-6-(5'-phosphoribosylamino)uracil => 5-Amino-6-(5'-phospho-D-ribitylamino)uracil. 5-Amino-6-(5'-phospho-D-ribitylamino)uracil + NADP+ <=> 5-Amino-6-(5'-phosphoribosylamino)uracil + NADPH + H+ (R03458, EC 1.1.1.193). Catalysed by diaminohydroxyphosphoribosylaminopyrimidine deaminase / 5-amino-6-(5-phosphoribosylamino)uracil reductase: ribD.
4) 5-Amino-6-(5'-phospho-D-ribitylamino)uracil => 5-Amino-6-(1-D-ribitylamino)uracil. 5-Amino-6-(5'-phospho-D-ribitylamino)uracil + H2O <=> 5-Amino-6-(1-D-ribitylamino)uracil + Orthophosphate (R07280, EC 3.1.3.104). Catalysed by 5-amino-6-(5-phospho-D-ribitylamino)uracil phosphatase: EGX58_01965.
5) New starting compound: D-Ribulose 5-phosphate => L-3,4-Dihydroxybutan-2-one 4-phosphate. D-Ribulose 5-phosphate <=> L-3,4-Dihydroxybutan-2-one 4-phosphate + Formate (R07281, EC 4.1.99.12). Catalysed by 3,4-dihydroxy 2-butanone 4-phosphate synthase / GTP cyclohydrolase II: EGX58_09270.
6) 5-Amino-6-(1-D-ribitylamino)uracil + L-3,4-Dihydroxybutan-2-one 4-phosphate => 6,7-Dimethyl-8-(D-ribityl)lumazine. 5-Amino-6-(1-D-ribitylamino)uracil + L-3,4-Dihydroxybutan-2-one 4-phosphate <=> 6,7-Dimethyl-8-(D-ribityl)lumazine + 2 H2O + Orthophosphate (R04457, EC 2.5.1.78). Catalysed by 6,7-dimethyl-8-ribityllumazine synthase: EGX58_09275.
7) 6,7-Dimethyl-8-(D-ribityl)lumazine => Riboflavin. 2 6,7-Dimethyl-8-(D-ribityl)lumazine <=> Riboflavin + 5-Amino-6-(1-D-ribitylamino)uracil (R00066, EC 2.5.1.9). Catalysed by riboflavin synthase: ribE (EGX58_09265).
8) Riboflavin => FMN. ATP + Riboflavin <=> ADP + FMN (R00549, EC 2.7.1.26). Catalysed by riboflavin kinase / FMN adenylyltransferase: ribF (EGX58_00425).
9) FMN => FAD. ATP + FMN <=> Diphosphate + FAD (R00161, EC 2.7.7.2). Catalysed by riboflavin kinase / FMN adenylyltransferase: ribF.

Menaquinone biosynthesis, chorismate (+ polyprenyl-PP) => menaquinol (module M00116, complete in this genome):
1) Chorismate <=> Isochorismate (R01717, EC 5.4.4.2). Catalysed by menaquinone-specific isochorismate synthase: EGX58_01465.
2) Isochorismate => 2-Succinyl-5-enolpyruvyl-6-hydroxy-3-cyclohexene-1-carboxylate. Isochorismate + 2-Oxoglutarate <=> 2-Succinyl-5-enolpyruvyl-6-hydroxy-3-cyclohexene-1-carboxylate + CO2 (R08165, EC 2.2.1.9). Catalysed by 2-succinyl-5-enolpyruvyl-6-hydroxy-3-cyclohexene-1-carboxylate synthase: menD (EGX58_01460).
3) 2-Succinyl-5-enolpyruvyl-6-hydroxy-3-cyclohexene-1-carboxylate => (1R,6R)-6-Hydroxy-2-succinylcyclohexa-2,4-diene-1-carboxylate. 2-Succinyl-5-enolpyruvyl-6-hydroxy-3-cyclohexene-1-carboxylate <=> (1R,6R)-6-Hydroxy-2-succinylcyclohexa-2,4-diene-1-carboxylate + Pyruvate (R08166, EC 4.2.99.20). Catalysed by 2-succinyl-6-hydroxy-2,4-cyclohexadiene-1-carboxylate synthase: menH (EGX58_01455).
4) (1R,6R)-6-Hydroxy-2-succinylcyclohexa-2,4-diene-1-carboxylate => 2-Succinylbenzoate. 2-Succinylbenzoate + H2O <=> (1R,6R)-6-Hydroxy-2-succinylcyclohexa-2,4-diene-1-carboxylate (R04031, EC 4.2.1.113). Catalysed by o-succinylbenzoate synthase: menC (EGX58_09170).
5) 2-Succinylbenzoate => 2-Succinylbenzoyl-CoA. ATP + 2-Succinylbenzoate + CoA <=> AMP + Diphosphate + 2-Succinylbenzoyl-CoA (R04030, EC 6.2.1.26). Catalysed by o-succinylbenzoate---CoA ligase: menE (EGX58_09165).
6) 2-Succinylbenzoyl-CoA => 1,4-Dihydroxy-2-naphthoyl-CoA. 2-Succinylbenzoyl-CoA <=> 1,4-Dihydroxy-2-naphthoyl-CoA + H2O (R07263, EC 4.1.3.36). Catalysed by naphthoate synthase: menB (EGX58_01450).
7) 1,4-Dihydroxy-2-naphthoyl-CoA => 1,4-Dihydroxy-2-naphthoate. 1,4-Dihydroxy-2-naphthoyl-CoA + H2O <=> 1,4-Dihydroxy-2-naphthoate + CoA (R07262, EC 3.1.2.28). Catalysed by 1,4-dihydroxy-2-naphthoyl-CoA hydrolase: EGX58_02100.
8) 1,4-Dihydroxy-2-naphthoate + all-trans-Polyprenyl diphosphate => Demethylmenaquinol. all-trans-Polyprenyl diphosphate + 1,4-Dihydroxy-2-naphthoate <=> Demethylmenaquinol + Diphosphate + CO2 (R10757, EC 2.5.1.74). Catalysed by 1,4-dihydroxy-2-naphthoate polyprenyltransferase: EGX58_01470.
9) Demethylmenaquinol => Menaquinol. Demethylmenaquinol + S-Adenosyl-L-methionine <=> Menaquinol + S-Adenosyl-L-homocysteine (R09736, EC 2.1.1.163). Catalysed by demethylmenaquinone methyltransferase / 2-methoxy-6-polyprenyl-1,4-benzoquinol methylase: EGX58_10590.

Heme biosynthesis, bacteria, glutamyl-tRNA => coproporphyrin III => heme (module M00926, complete in this genome):
1) L-Glutamyl-tRNA(Glu) => (S)-4-Amino-5-oxopentanoate. L-Glutamyl-tRNA(Glu) + NADPH + H+ <=> (S)-4-Amino-5-oxopentanoate + tRNA(Glu) + NADP+ (R04109, EC 1.2.1.70). Catalysed by glutamyl-tRNA reductase: EGX58_09705.
2) (S)-4-Amino-5-oxopentanoate => 5-Aminolevulinate. 5-Aminolevulinate <=> (S)-4-Amino-5-oxopentanoate (R02272, EC 5.4.3.8). Catalysed by glutamate-1-semialdehyde 2,1-aminomutase: EGX58_08805, hemL (EGX58_09730).
3) 5-Aminolevulinate => Porphobilinogen. 2 5-Aminolevulinate <=> Porphobilinogen + 2 H2O (R00036, EC 4.2.1.24). Catalysed by porphobilinogen synthase: hemB (EGX58_09725).
4) Porphobilinogen => Hydroxymethylbilane. 4 Porphobilinogen + H2O <=> Hydroxymethylbilane + 4 Ammonia (R00084, EC 2.5.1.61). Catalysed by hydroxymethylbilane synthase: EGX58_09715.
5) Hydroxymethylbilane => Uroporphyrinogen III. Hydroxymethylbilane <=> Uroporphyrinogen III + H2O (R03165, EC 4.2.1.75). Catalysed by uroporphyrinogen-III synthase: EGX58_09720.
6) Uroporphyrinogen III => Coproporphyrinogen III. Uroporphyrinogen III <=> Coproporphyrinogen III + 4 CO2 (R03197, EC 4.1.1.37). Catalysed by uroporphyrinogen decarboxylase: hemE (EGX58_09105).
7) Coproporphyrinogen III => Coproporphyrin III. Coproporphyrinogen III + 3 Oxygen <=> Coproporphyrin III + 3 Hydrogen peroxide (R04178, EC 1.3.3.15). Catalysed by protoporphyrinogen/coproporphyrinogen III oxidase: EGX58_09115.
8) Coproporphyrin III => Fe-coproporphyrin III. Fe-coproporphyrin III + 2 H+ <=> Coproporphyrin III + Fe2+ (R11329, EC 4.99.1.9). Catalysed by protoporphyrin/coproporphyrin ferrochelatase: hemH (EGX58_05120), hemH (EGX58_09110).
9) Fe-coproporphyrin III => Heme. Fe-coproporphyrin III + 2 Hydrogen peroxide <=> Heme + 2 CO2 + 4 H2O (R11522, EC 1.3.98.5). Catalysed by hydrogen peroxide-dependent heme synthase: EGX58_03260.

Tetrahydrofolate biosynthesis, GTP => THF (module M00126, complete in this genome):
1) GTP => Formamidopyrimidine nucleoside triphosphate. GTP + H2O <=> Formamidopyrimidine nucleoside triphosphate (R00428, EC 3.5.4.16). Catalysed by GTP cyclohydrolase IB: EGX58_03345.
2) Formamidopyrimidine nucleoside triphosphate => 2,5-Diaminopyrimidine nucleoside triphosphate. Formamidopyrimidine nucleoside triphosphate + H2O <=> 2,5-Diaminopyrimidine nucleoside triphosphate + Formate (R05046, EC 3.5.4.16). Catalysed by GTP cyclohydrolase IB: EGX58_03345.
3) 2,5-Diaminopyrimidine nucleoside triphosphate <=> 2,5-Diamino-6-(5'-triphosphoryl-3',4'-trihydroxy-2'-oxopentyl)-amino-4-oxopyrimidine (R05048, EC 3.5.4.16). Catalysed by GTP cyclohydrolase IB: EGX58_03345.
4) 2,5-Diamino-6-(5'-triphosphoryl-3',4'-trihydroxy-2'-oxopentyl)-amino-4-oxopyrimidine => 7,8-Dihydroneopterin 3'-triphosphate. 7,8-Dihydroneopterin 3'-triphosphate + H2O <=> 2,5-Diamino-6-(5'-triphosphoryl-3',4'-trihydroxy-2'-oxopentyl)-amino-4-oxopyrimidine (R04639, EC 3.5.4.16). Catalysed by GTP cyclohydrolase IB: EGX58_03345.
5) 7,8-Dihydroneopterin 3'-triphosphate => Dihydroneopterin phosphate. Reaction R04638. No gene is listed for this step.
6) Dihydroneopterin phosphate => 7,8-Dihydroneopterin. Reaction R04621. No gene is listed for this step.
* Alternative to steps 5-6: 7,8-Dihydroneopterin 3'-triphosphate => 7,8-Dihydroneopterin. 7,8-Dihydroneopterin 3'-triphosphate + 3 H2O <=> 7,8-Dihydroneopterin + 3 Orthophosphate (R04620, EC 3.1.3.1). Catalysed by alkaline phosphatase: EGX58_05740.
7) 7,8-Dihydroneopterin => 6-(Hydroxymethyl)-7,8-dihydropterin. 7,8-Dihydroneopterin <=> Glycolaldehyde + 6-(Hydroxymethyl)-7,8-dihydropterin (R03504, EC 4.1.2.25). Catalysed by 7,8-dihydroneopterin aldolase/epimerase/oxygenase: folB (EGX58_03790).
8) 6-(Hydroxymethyl)-7,8-dihydropterin => 6-Hydroxymethyl-7,8-dihydropterin diphosphate. ATP + 6-(Hydroxymethyl)-7,8-dihydropterin <=> AMP + 6-Hydroxymethyl-7,8-dihydropterin diphosphate (R03503, EC 2.7.6.3). Catalysed by 2-amino-4-hydroxy-6-hydroxymethyldihydropteridine diphosphokinase: folK (EGX58_03785).
9) From the product of step 7: 6-(Hydroxymethyl)-7,8-dihydropterin => Dihydropteroate. 6-(Hydroxymethyl)-7,8-dihydropterin + 4-Aminobenzoate <=> Dihydropteroate + H2O (R03066, EC 2.5.1.15). Catalysed by dihydropteroate synthase: folP (EGX58_03795).
10) From the product of step 8: 6-Hydroxymethyl-7,8-dihydropterin diphosphate => Dihydropteroate. 6-Hydroxymethyl-7,8-dihydropterin diphosphate + 4-Aminobenzoate <=> Diphosphate + Dihydropteroate (R03067, EC 2.5.1.15). Catalysed by dihydropteroate synthase: folP.
11) Dihydropteroate => Dihydrofolate. ATP + Dihydropteroate + L-Glutamate <=> ADP + Orthophosphate + Dihydrofolate (R02237, EC 6.3.2.12, 6.3.2.17). Catalysed by dihydrofolate synthase / folylpolyglutamate synthase: EGX58_09750.
12) Dihydrofolate <=> Tetrahydrofolate. Tetrahydrofolate + NAD+ <=> Dihydrofolate + NADH + H+ (R00936, EC 1.5.1.3). Catalysed by dihydrofolate reductase: EGX58_10770. Alternatively: Tetrahydrofolate + NADP+ <=> Dihydrofolate + NADPH + H+ (R00939, EC 1.5.1.3). Catalysed by dihydrofolate reductase: EGX58_10770.

Pyrimidine ribonucleotide biosynthesis, UMP => UDP/UTP,CDP/CTP (module M00052, complete in this genome):
1) UMP <=> UDP. ATP + UMP <=> ADP + UDP (R00158, EC 2.7.4.22). Catalysed by uridylate kinase: EGX58_00495.
2) UDP <=> UTP. ATP + UDP <=> ADP + UTP (R00156, EC 2.7.4.6). Catalysed by nucleoside-diphosphate kinase: EGX58_10600.
3) UTP => CTP. ATP + UTP + Ammonia <=> ADP + Orthophosphate + CTP (R00571, EC 6.3.4.2). Catalysed by CTP synthase: EGX58_07990. Alternatively: ATP + UTP + L-Glutamine + H2O <=> ADP + Orthophosphate + CTP + L-Glutamate (R00573, EC 6.3.4.2). Catalysed by CTP synthase: EGX58_07990.
4) CTP <=> CDP. ATP + CDP <=> ADP + CTP (R00570, EC 2.7.4.6). Catalysed by nucleoside-diphosphate kinase: EGX58_10600.

Pantothenate biosynthesis, valine/L-aspartate => pantothenate (module M00119, complete in this genome):
1) L-Valine <=> 3-Methyl-2-oxobutanoic acid. L-Valine + 2-Oxoglutarate <=> 3-Methyl-2-oxobutanoic acid + L-Glutamate (R01214, EC 2.6.1.42). Catalysed by branched-chain amino acid aminotransferase: EGX58_03495.
2) 3-Methyl-2-oxobutanoic acid => 2-Dehydropantoate. 5,10-Methylenetetrahydrofolate + 3-Methyl-2-oxobutanoic acid + H2O <=> Tetrahydrofolate + 2-Dehydropantoate (R01226, EC 2.1.2.11). Catalysed by 3-methyl-2-oxobutanoate hydroxymethyltransferase: panB (EGX58_04900).
3) 2-Dehydropantoate => (R)-Pantoate. (R)-Pantoate + NADP+ <=> 2-Dehydropantoate + NADPH + H+ (R02472, EC 1.1.1.169). Catalysed by 2-dehydropantoate 2-reductase: EGX58_04895, EGX58_06575.
4) New starting compound: L-Aspartate => beta-Alanine. L-Aspartate <=> beta-Alanine + CO2 (R00489, EC 4.1.1.11). Catalysed by aspartate 1-decarboxylase: EGX58_04910.
5) (R)-Pantoate + beta-Alanine => Pantothenate. ATP + (R)-Pantoate + beta-Alanine <=> AMP + Diphosphate + Pantothenate (R02473, EC 6.3.2.1). Catalysed by pantoate--beta-alanine ligase: EGX58_04905.

Coenzyme A biosynthesis, pantothenate => CoA (module M00120, complete in this genome):
1) Pantothenate => D-4'-Phosphopantothenate. ATP + Pantothenate <=> ADP + D-4'-Phosphopantothenate (R03018, EC 2.7.1.33). Catalysed by type II pantothenate kinase: coaW (EGX58_07975).
2) D-4'-Phosphopantothenate => (R)-4'-Phosphopantothenoyl-L-cysteine. CTP + D-4'-Phosphopantothenate + L-Cysteine <=> CMP + Diphosphate + (R)-4'-Phosphopantothenoyl-L-cysteine (R04231, EC 6.3.2.5). Catalysed by phosphopantothenoylcysteine decarboxylase / phosphopantothenate---cysteine ligase: coaBC (EGX58_00725).
3) (R)-4'-Phosphopantothenoyl-L-cysteine => Pantetheine 4'-phosphate. (R)-4'-Phosphopantothenoyl-L-cysteine <=> Pantetheine 4'-phosphate + CO2 (R03269, EC 4.1.1.36). Catalysed by phosphopantothenoylcysteine decarboxylase / phosphopantothenate---cysteine ligase: coaBC.
4) Pantetheine 4'-phosphate => Dephospho-CoA. ATP + Pantetheine 4'-phosphate <=> Diphosphate + Dephospho-CoA (R03035, EC 2.7.7.3). Catalysed by pantetheine-phosphate adenylyltransferase: EGX58_01075.
5) Dephospho-CoA => CoA. ATP + Dephospho-CoA <=> ADP + CoA (R00130, EC 2.7.1.24). Catalysed by dephospho-CoA kinase: EGX58_09630.

Molybdenum cofactor biosynthesis, GTP => molybdenum cofactor (module M00880, complete in this genome):
1) GTP => (8S)-3',8-Cyclo-7,8-dihydroguanosine 5'-triphosphate. GTP + S-Adenosyl-L-methionine + Reduced acceptor <=> (8S)-3',8-Cyclo-7,8-dihydroguanosine 5'-triphosphate + 5'-Deoxyadenosine + L-Methionine + Acceptor (R09394, EC 4.1.99.22). Catalysed by GTP 3',8-cyclase: moaA (EGX58_07405).
2) (8S)-3',8-Cyclo-7,8-dihydroguanosine 5'-triphosphate => Precursor Z. (8S)-3',8-Cyclo-7,8-dihydroguanosine 5'-triphosphate + H2O <=> Precursor Z + Diphosphate (R11372, EC 4.6.1.17). Catalysed by cyclic pyranopterin monophosphate synthase: moaC (EGX58_07375).
3) Precursor Z => Molybdopterin. Precursor Z + 2 Thiocarboxy-[sulfur-carrier protein] <=> Molybdopterin + 2 Sulfur-carrier protein (R09395, EC 2.8.1.12). Catalysed by molybdopterin synthase catalytic subunit: EGX58_07390.
4) Molybdopterin => Adenylated molybdopterin. ATP + Molybdopterin <=> Diphosphate + Adenylated molybdopterin (R09726, EC 2.7.7.75). Catalysed by molybdopterin adenylyltransferase: EGX58_07370.
5) Adenylated molybdopterin => Molybdoenzyme molybdenum cofactor. Adenylated molybdopterin + Molybdate <=> Molybdoenzyme molybdenum cofactor + AMP + H2O (R09735, EC 2.10.1.1). Catalysed by molybdopterin molybdotransferase: EGX58_07380.

Adenine ribonucleotide biosynthesis, IMP => ADP,ATP (module M00049, complete in this genome):
1) IMP => N6-(1,2-Dicarboxyethyl)-AMP. GTP + IMP + L-Aspartate <=> GDP + Orthophosphate + N6-(1,2-Dicarboxyethyl)-AMP (R01135, EC 6.3.4.4). Catalysed by adenylosuccinate synthase: EGX58_04450.
2) N6-(1,2-Dicarboxyethyl)-AMP => AMP. N6-(1,2-Dicarboxyethyl)-AMP <=> Fumarate + AMP (R01083, EC 4.3.2.2). Catalysed by adenylosuccinate lyase: purB (EGX58_08590).
3) AMP => ADP. ATP + AMP <=> 2 ADP (R00127, EC 2.7.4.3). Catalysed by adenylate kinase: EGX58_07590.
4) ADP => ATP. ATP + NDP <=> ADP + Nucleoside triphosphate (R00331, EC 2.7.4.6). Catalysed by nucleoside-diphosphate kinase: EGX58_10600.

C1-unit interconversion, prokaryotes (module M00140, complete in this genome):
1) Tetrahydrofolate => 5,10-Methylenetetrahydrofolate. 5,10-Methylenetetrahydrofolate + Glycine + H2O <=> Tetrahydrofolate + L-Serine (R00945, EC 2.1.2.1). Catalysed by glycine hydroxymethyltransferase: EGX58_08060.
2) 5,10-Methylenetetrahydrofolate <=> 5,10-Methenyltetrahydrofolate. 5,10-Methylenetetrahydrofolate + NADP+ <=> 5,10-Methenyltetrahydrofolate + NADPH (R01220, EC 1.5.1.5). Catalysed by methylenetetrahydrofolate dehydrogenase (NADP+) / methenyltetrahydrofolate cyclohydrolase: folD (EGX58_01375).
3) 5,10-Methenyltetrahydrofolate <=> 10-Formyltetrahydrofolate. 5,10-Methenyltetrahydrofolate + H2O <=> 10-Formyltetrahydrofolate + H+ (R01655, EC 3.5.4.9). Catalysed by methylenetetrahydrofolate dehydrogenase (NADP+) / methenyltetrahydrofolate cyclohydrolase: folD.
4) 10-Formyltetrahydrofolate => Tetrahydrofolate. Tetrahydrofolate + Formate + ATP <=> ADP + Orthophosphate + 10-Formyltetrahydrofolate (R00943, EC 6.3.4.3). Catalysed by formate--tetrahydrofolate ligase: EGX58_09425.

Lipoic acid biosynthesis, animals and bacteria, octanoyl-ACP => dihydrolipoyl-H => dihydrolipoyl-E2 (module M00883, complete in this genome):
1) Octanoyl-[acp] => [Glycine cleavage system H]-N6-octanoyl-L-lysine. Octanoyl-[acp] + Glycine cleavage system H <=> [Glycine cleavage system H]-N6-octanoyl-L-lysine + Acyl-carrier protein (R12428, EC 2.3.1.181). Catalysed by lipoyl(octanoyl) transferase: EGX58_10335.
2) [Glycine cleavage system H]-N6-octanoyl-L-lysine => Dihydrolipoylprotein. [Glycine cleavage system H]-N6-octanoyl-L-lysine + [Fe-S] cluster scaffold protein carrying a [4Fe-4S]2+ cluster + 2 S-Adenosyl-L-methionine + 2 Reduced [2Fe-2S] ferredoxin + 8 H+ <=> Dihydrolipoylprotein + [Fe-S] cluster scaffold protein + 2 Hydrogen sulfide + 4 Fe2+ + 2 L-Methionine + 2 5'-Deoxyadenosine + 2 Oxidized [2Fe-2S] ferredoxin (R12424, EC 2.8.1.8). Catalysed by lipoyl synthase: lipA (EGX58_02190).
3) Dihydrolipoylprotein => Enzyme N6-(dihydrolipoyl)lysine. Dihydrolipoylprotein + Lipoyl-carrier protein E2 <=> Glycine cleavage system H + Enzyme N6-(dihydrolipoyl)lysine (R12432, EC 2.3.1.204). Catalysed by lipoyl-[GcvH]:protein N-lipoyltransferase: EGX58_03250.

Heme biosynthesis, plants and bacteria, glutamate => heme (module M00121, partly present):
1) L-Glutamate => L-Glutamyl-tRNA(Glu). tRNA(Glu) + L-Glutamate + ATP <=> L-Glutamyl-tRNA(Glu) + Diphosphate + AMP (R05578, EC 6.1.1.24). Catalysed by nondiscriminating glutamyl-tRNA synthetase: EGX58_03645.
2) L-Glutamyl-tRNA(Glu) => (S)-4-Amino-5-oxopentanoate. Reaction R04109 (EGX58_09705), as in step 1 of module M00926.
3) (S)-4-Amino-5-oxopentanoate => 5-Aminolevulinate. Reaction R02272 (EGX58_08805, hemL), as in step 2 of module M00926.
4) 5-Aminolevulinate => Porphobilinogen. Reaction R00036 (hemB), as in step 3 of module M00926.
5) Porphobilinogen => Hydroxymethylbilane. Reaction R00084 (EGX58_09715), as in step 4 of module M00926.
6) Hydroxymethylbilane => Uroporphyrinogen III. Reaction R03165 (EGX58_09720), as in step 5 of module M00926.
7) Uroporphyrinogen III => Coproporphyrinogen III. Reaction R03197 (hemE), as in step 6 of module M00926.
8) Coproporphyrinogen III => Protoporphyrinogen IX. Reaction R03220 or R06895. No gene is listed for this step.
9) Protoporphyrinogen IX => Protoporphyrin. Protoporphyrinogen IX + 3 Oxygen <=> Protoporphyrin + 3 Hydrogen peroxide (R03222, EC 1.3.3.4). Catalysed by protoporphyrinogen/coproporphyrinogen III oxidase: EGX58_09115.
10) Protoporphyrin => Heme. Protoporphyrin + Fe2+ <=> Heme + 2 H+ (R00310, EC 4.98.1.1). Catalysed by protoporphyrin/coproporphyrin ferrochelatase: hemH.

Pimeloyl-ACP biosynthesis, BioC-BioH pathway, malonyl-ACP => pimeloyl-ACP (module M00572, partly present):
1) Malonyl-[acyl-carrier protein] => Malonyl-[acp] methyl ester. Reaction R09543. No gene is listed for this step.
2) Malonyl-[acp] methyl ester => 3-Ketoglutaryl-[acp] methyl ester. Malonyl-[acp] methyl ester + Malonyl-[acyl-carrier protein] <=> 3-Ketoglutaryl-[acp] methyl ester + CO2 + Acyl-carrier protein (R10115, EC 2.3.1.179). Catalysed by 3-oxoacyl-[acyl-carrier-protein] synthase II: fabF (EGX58_01935).
3) 3-Ketoglutaryl-[acp] methyl ester => 3-Hydroxyglutaryl-[acp] methyl ester. 3-Ketoglutaryl-[acp] methyl ester + NADPH + H+ <=> 3-Hydroxyglutaryl-[acp] methyl ester + NADP+ (R10116, EC 1.1.1.100). Catalysed by 3-oxoacyl-[acyl-carrier protein] reductase: EGX58_00385, fabG (EGX58_00630), EGX58_05775.
4) 3-Hydroxyglutaryl-[acp] methyl ester => Enoylglutaryl-[acp] methyl ester. 3-Hydroxyglutaryl-[acp] methyl ester <=> Enoylglutaryl-[acp] methyl ester + H2O (R10117, EC 4.2.1.59). Catalysed by 3-hydroxyacyl-[acyl-carrier-protein] dehydratase: EGX58_08130.
5) Enoylglutaryl-[acp] methyl ester => Glutaryl-[acp] methyl ester. Enoylglutaryl-[acp] methyl ester + NADPH + H+ <=> Glutaryl-[acp] methyl ester + NADP+ (R10118, EC 1.3.1.10). Catalysed by enoyl-[acyl-carrier protein] reductase I: fabI (EGX58_01830).
6) Glutaryl-[acp] methyl ester => 3-Ketopimeloyl-[acp] methyl ester. Glutaryl-[acp] methyl ester + Malonyl-[acyl-carrier protein] <=> 3-Ketopimeloyl-[acp] methyl ester + CO2 + Acyl-carrier protein (R10119, EC 2.3.1.179). Catalysed by 3-oxoacyl-[acyl-carrier-protein] synthase II: fabF.
7) 3-Ketopimeloyl-[acp] methyl ester => 3-Hydroxypimeloyl-[acp] methyl ester. 3-Ketopimeloyl-[acp] methyl ester + NADPH + H+ <=> 3-Hydroxypimeloyl-[acp] methyl ester + NADP+ (R10120, EC 1.1.1.100). Catalysed by 3-oxoacyl-[acyl-carrier protein] reductase: EGX58_00385, fabG, EGX58_05775.
8) 3-Hydroxypimeloyl-[acp] methyl ester => Enoylpimeloyl-[acp] methyl ester. 3-Hydroxypimeloyl-[acp] methyl ester <=> Enoylpimeloyl-[acp] methyl ester + H2O (R10121, EC 4.2.1.59). Catalysed by 3-hydroxyacyl-[acyl-carrier-protein] dehydratase: EGX58_08130.
9) Enoylpimeloyl-[acp] methyl ester => Pimeloyl-[acyl-carrier protein] methyl ester. Enoylpimeloyl-[acp] methyl ester + NADPH + H+ <=> Pimeloyl-[acyl-carrier protein] methyl ester + NADP+ (R10122, EC 1.3.1.10). Catalysed by enoyl-[acyl-carrier protein] reductase I: fabI.
10) Pimeloyl-[acyl-carrier protein] methyl ester => Pimeloyl-[acyl-carrier protein]. Reaction R09725. No gene is listed for this step.

Thiamine biosynthesis, prokaryotes, AIR (+ DXP/glycine) => TMP/TPP (module M00895, partly present):
1) Sulfur-carrier protein => Adenylyl-[sulfur-carrier protein]. Sulfur-carrier protein + ATP <=> Adenylyl-[sulfur-carrier protein] + Diphosphate (R07459, EC 2.7.7.73). Catalysed by sulfur carrier protein ThiS adenylyltransferase: EGX58_06350.
2) Adenylyl-[sulfur-carrier protein] => Thiocarboxy-[sulfur-carrier protein]. [Enzyme]-S-sulfanylcysteine + Adenylyl-[sulfur-carrier protein] + Reduced acceptor <=> AMP + Thiocarboxy-[sulfur-carrier protein] + [Enzyme]-cysteine + Acceptor (R07461, EC 2.8.1.4). Catalysed by tRNA uracil 4-sulfurtransferase: thiI (EGX58_09510).
3) New starting compound: Glycine => Iminoglycine. Glycine + Oxygen <=> Iminoglycine + Hydrogen peroxide (R07463, EC 1.4.3.19). Catalysed by glycine oxidase: thiO (EGX58_06365).
4) 1-Deoxy-D-xylulose 5-phosphate + Iminoglycine + Thiocarboxy-[sulfur-carrier protein] => 2-[(2R,5Z)-2-Carboxy-4-methylthiazol-5(2H)-ylidene]ethyl phosphate. 1-Deoxy-D-xylulose 5-phosphate + Iminoglycine + Thiocarboxy-[sulfur-carrier protein] <=> 2-[(2R,5Z)-2-Carboxy-4-methylthiazol-5(2H)-ylidene]ethyl phosphate + Sulfur-carrier protein + 2 H2O (R10247, EC 2.8.1.10). Catalysed by thiazole synthase: EGX58_06355.
5) 2-[(2R,5Z)-2-Carboxy-4-methylthiazol-5(2H)-ylidene]ethyl phosphate <=> 2-(2-Carboxy-4-methylthiazol-5-yl)ethyl phosphate (R09977, EC 5.3.99.10). Catalysed by thiazole tautomerase (transcriptional regulator TenI): EGX58_06370.
6) New starting compound: Aminoimidazole ribotide => 4-Amino-2-methyl-5-(phosphooxymethyl)pyrimidine. Aminoimidazole ribotide + S-Adenosyl-L-methionine <=> 4-Amino-2-methyl-5-(phosphooxymethyl)pyrimidine + 5'-Deoxyadenosine + L-Methionine + Formate + CO (R03472, EC 4.1.99.17). Catalysed by phosphomethylpyrimidine synthase: thiC (EGX58_05045).
7) 4-Amino-2-methyl-5-(phosphooxymethyl)pyrimidine => 4-Amino-5-hydroxymethyl-2-methylpyrimidine diphosphate. ATP + 4-Amino-2-methyl-5-(phosphooxymethyl)pyrimidine <=> ADP + 4-Amino-5-hydroxymethyl-2-methylpyrimidine diphosphate (R04509, EC 2.7.4.7). Catalysed by hydroxymethylpyrimidine/phosphomethylpyrimidine kinase: thiD (EGX58_08155).
8) 4-Amino-5-hydroxymethyl-2-methylpyrimidine diphosphate + 2-(2-Carboxy-4-methylthiazol-5-yl)ethyl phosphate => Thiamin monophosphate. 4-Amino-5-hydroxymethyl-2-methylpyrimidine diphosphate + 2-(2-Carboxy-4-methylthiazol-5-yl)ethyl phosphate <=> Thiamin monophosphate + Diphosphate + CO2 (R10712, EC 2.5.1.3). Catalysed by thiamine-phosphate pyrophosphorylase: EGX58_08165.
9) Thiamin monophosphate => Thiamin diphosphate. Reaction R00617. No gene is listed for this step.

Siroheme biosynthesis, glutamyl-tRNA => siroheme (module M00846, partly present):
1) L-Glutamyl-tRNA(Glu) => (S)-4-Amino-5-oxopentanoate. Reaction R04109 (EGX58_09705), as in step 1 of module M00926.
2) (S)-4-Amino-5-oxopentanoate => 5-Aminolevulinate. Reaction R02272 (EGX58_08805, hemL), as in step 2 of module M00926.
3) 5-Aminolevulinate => Porphobilinogen. Reaction R00036 (hemB), as in step 3 of module M00926.
4) Porphobilinogen => Hydroxymethylbilane. Reaction R00084 (EGX58_09715), as in step 4 of module M00926.
5) Hydroxymethylbilane => Uroporphyrinogen III. Reaction R03165 (EGX58_09720), as in step 5 of module M00926.
6) Uroporphyrinogen III => Precorrin 2. 2 S-Adenosyl-L-methionine + Uroporphyrinogen III <=> 2 S-Adenosyl-L-homocysteine + Precorrin 2 (R03194, EC 2.1.1.107). Catalysed by uroporphyrin-III C-methyltransferase: cobA (EGX58_05825), cobA (EGX58_06740).
7) Precorrin 2 => Sirohydrochlorin. Precorrin 2 + NAD+ <=> Sirohydrochlorin + NADH + H+ (R03947, EC 1.3.1.76). Catalysed by precorrin-2 dehydrogenase: EGX58_05830.
8) Sirohydrochlorin => Siroheme. Reaction R02864. No gene is listed for this step.

De novo pyrimidine biosynthesis, glutamine (+ PRPP) => UMP (module M00051, partly present):
1) L-Glutamine => Carbamoyl phosphate. 2 ATP + L-Glutamine + HCO3- + H2O <=> 2 ADP + Orthophosphate + L-Glutamate + Carbamoyl phosphate (R00575, EC 6.3.5.5). Catalysed by carbamoyl-phosphate synthase large subunit: EGX58_00765; carbamoyl-phosphate synthase small subunit: EGX58_00770.
2) Carbamoyl phosphate => N-Carbamoyl-L-aspartate. Carbamoyl phosphate + L-Aspartate <=> Orthophosphate + N-Carbamoyl-L-aspartate (R01397, EC 2.1.3.2). Catalysed by aspartate carbamoyltransferase catalytic subunit: EGX58_00780.
3) N-Carbamoyl-L-aspartate => (S)-Dihydroorotate. (S)-Dihydroorotate + H2O <=> N-Carbamoyl-L-aspartate (R01993, EC 3.5.2.3). Catalysed by dihydroorotase: EGX58_00775.
4) (S)-Dihydroorotate => Orotate. (S)-Dihydroorotate + Fumarate <=> Orotate + Succinate (R01867, EC 1.3.98.1). Catalysed by dihydroorotate dehydrogenase (fumarate): EGX58_05985.
5) Orotate + 5-Phospho-alpha-D-ribose 1-diphosphate => Orotidine 5'-phosphate. Orotidine 5'-phosphate + Diphosphate <=> Orotate + 5-Phospho-alpha-D-ribose 1-diphosphate (R01870, EC 2.4.2.10). Catalysed by orotate phosphoribosyltransferase: EGX58_00755.
6) Orotidine 5'-phosphate => UMP. Orotidine 5'-phosphate <=> UMP + CO2 (R00965, EC 4.1.1.23). Catalysed by orotidine-5'-phosphate decarboxylase: EGX58_00760.

Further reactions:
* 2-Methoxy-6-all-trans-polyprenyl-1,4-benzoquinol => 5-Methoxy-2-methyl-3-(all-trans-polyprenyl)benzene-1,4-diol. S-Adenosyl-L-methionine + 2-Methoxy-6-all-trans-polyprenyl-1,4-benzoquinol <=> S-Adenosyl-L-homocysteine + 5-Methoxy-2-methyl-3-(all-trans-polyprenyl)benzene-1,4-diol (R09737, EC 2.1.1.201). Catalysed by demethylmenaquinone methyltransferase / 2-methoxy-6-polyprenyl-1,4-benzoquinol methylase: EGX58_10590.
* Nicotinate D-ribonucleotide => Deamino-NAD+. ATP + Nicotinate D-ribonucleotide <=> Diphosphate + Deamino-NAD+ (R03005, EC 2.7.7.18). Catalysed by nicotinate-nucleotide adenylyltransferase: EGX58_10035.
* Deamino-NAD+ => NAD+. ATP + Deamino-NAD+ + Ammonia <=> AMP + Diphosphate + NAD+ (R00189, EC 6.3.1.5). Catalysed by NAD+ synthase: EGX58_08575.
* D-Fructose 6-phosphate => D-Mannose 6-phosphate. D-Mannose 6-phosphate <=> D-Fructose 6-phosphate (R00772, EC 5.3.1.8). Catalysed by mannose-6-phosphate isomerase: EGX58_07910.
* D-Glucose 1-phosphate => UDP-glucose. UTP + D-Glucose 1-phosphate <=> Diphosphate + UDP-glucose (R00289, EC 2.7.7.9). Catalysed by UTP--glucose-1-phosphate uridylyltransferase: EGX58_06425.
* Thiamin monophosphate => Thiamine. Thiamin monophosphate + H2O <=> Thiamine + Orthophosphate (R02135, EC 3.1.3.1). Catalysed by alkaline phosphatase: EGX58_05740.
* Thiamine => Thiamin diphosphate. ATP + Thiamine <=> AMP + Thiamin diphosphate (R00619, EC 2.7.6.2). Catalysed by thiamine pyrophosphokinase: EGX58_00670.
* Dethiobiotin => Biotin. Dethiobiotin + Sulfur donor + 2 S-Adenosyl-L-methionine + 2 e- + 2 H+ <=> Biotin + 2 L-Methionine + 2 5'-Deoxyadenosine (R01078, EC 2.8.1.6). Catalysed by biotin synthase: bioB (EGX58_05220).
* 3-Aminopropanal => beta-Alanine. 3-Aminopropanal + NAD+ + H2O <=> beta-Alanine + NADH + H+ (R00904, EC 1.2.1.3). Catalysed by aldehyde dehydrogenase (NAD+): EGX58_06300, EGX58_08015.
* [Lipoyl-carrier protein E2]-N6-octanoyl-L-lysine => Enzyme N6-(dihydrolipoyl)lysine. [Lipoyl-carrier protein E2]-N6-octanoyl-L-lysine + [Fe-S] cluster scaffold protein carrying a [4Fe-4S]2+ cluster + 2 S-Adenosyl-L-methionine + 2 Reduced [2Fe-2S] ferredoxin + 8 H+ <=> Enzyme N6-(dihydrolipoyl)lysine + [Fe-S] cluster scaffold protein + 2 Hydrogen sulfide + 4 Fe2+ + 2 L-Methionine + 2 5'-Deoxyadenosine + 2 Oxidized [2Fe-2S] ferredoxin (R12423, EC 2.8.1.8). Catalysed by lipoyl synthase: lipA.
* D-Ribose 5-phosphate + D-Glyceraldehyde 3-phosphate + L-Glutamine => Pyridoxal phosphate. D-Ribose 5-phosphate + D-Glyceraldehyde 3-phosphate + L-Glutamine <=> Pyridoxal phosphate + L-Glutamate + 3 H2O + Orthophosphate (R10089, EC 4.3.3.6). Catalysed by pyridoxal 5'-phosphate synthase pdxS subunit: pdxS (EGX58_03690); pyridoxal 5'-phosphate synthase pdxT subunit: pdxT (EGX58_03685).
* Chorismate => 4-Amino-4-deoxychorismate. Chorismate + L-Glutamine <=> 4-Amino-4-deoxychorismate + L-Glutamate (R01716, EC 2.6.1.85). Catalysed by para-aminobenzoate synthetase component II: EGX58_02725; para-aminobenzoate synthetase component I: EGX58_02720.
* 4-Amino-4-deoxychorismate => 4-Aminobenzoate. 4-Amino-4-deoxychorismate <=> 4-Aminobenzoate + Pyruvate (R05553, EC 4.1.3.38). Catalysed by 4-amino-4-deoxychorismate lyase: EGX58_02715.
* Heme => Heme O. Heme + H2O + trans,trans-Farnesyl diphosphate <=> Heme O + Diphosphate (R07411, EC 2.5.1.141). Catalysed by heme o synthase: EGX58_01115.
* Heme O => Heme A. Heme O + H2O + 2 Acceptor <=> Heme A + 2 Reduced acceptor (R07412, EC 1.17.99.9). Catalysed by heme a synthase: EGX58_01120.
* GTP => 7,8-Dihydroneopterin 3'-triphosphate. GTP + H2O <=> 7,8-Dihydroneopterin 3'-triphosphate + Formate (R00424, EC 3.5.4.16). Catalysed by GTP cyclohydrolase IB: EGX58_03345.
* 7,8-Dihydroneopterin 3'-triphosphate => 6-Pyruvoyltetrahydropterin. 7,8-Dihydroneopterin 3'-triphosphate <=> 6-Pyruvoyltetrahydropterin + Triphosphate (R04286, EC 4.2.3.12). Catalysed by 6-pyruvoyltetrahydropterin/6-carboxytetrahydropterin synthase: queD (EGX58_02735).
* 4-Methyl-5-(2-phosphooxyethyl)thiazole + 4-Amino-5-hydroxymethyl-2-methylpyrimidine diphosphate => Thiamin monophosphate. 4-Amino-5-hydroxymethyl-2-methylpyrimidine diphosphate + 4-Methyl-5-(2-phosphooxyethyl)thiazole <=> Diphosphate + Thiamin monophosphate (R03223, EC 2.5.1.3). Catalysed by thiamine-phosphate pyrophosphorylase: EGX58_08165.
* NAD+ => NADP+. ATP + NAD+ <=> ADP + NADP+ (R00104, EC 2.7.1.23). Catalysed by NAD+ kinase: EGX58_01850.
* Dihydrofolate <=> Folate. Dihydrofolate + NAD+ <=> Folate + NADH + H+ (R02235, EC 1.5.1.3). Catalysed by dihydrofolate reductase: EGX58_10770.
* Folate => Tetrahydrofolate. Tetrahydrofolate + 2 NAD+ <=> Folate + 2 NADH + 2 H+ (R00937, EC 1.5.1.3). Catalysed by dihydrofolate reductase: EGX58_10770.
* Tetrahydrofolate <=> THF-L-glutamate. ATP + Tetrahydrofolate + L-Glutamate <=> ADP + Orthophosphate + THF-L-glutamate (R00942, EC 6.3.2.17). Catalysed by dihydrofolate synthase / folylpolyglutamate synthase: EGX58_09750.
* Folate => Tetrahydrofolate. Tetrahydrofolate + 2 NADP+ <=> Folate + 2 NADPH + 2 H+ (R00940, EC 1.5.1.3). Catalysed by dihydrofolate reductase: EGX58_10770.
* Dihydrofolate <=> Folate. Dihydrofolate + NADP+ <=> Folate + NADPH + H+ (R02236, EC 1.5.1.3). Catalysed by dihydrofolate reductase: EGX58_10770.
* UDP-glucuronate <=> UDP-D-galacturonate (R01385, EC 5.1.3.6). Catalysed by UDP-glucuronate 4-epimerase: EGX58_05700.
* Thiamine => 5-(2-Hydroxyethyl)-4-methylthiazole + 4-Amino-5-hydroxymethyl-2-methylpyrimidine. Thiamine + H2O <=> 4-Amino-5-hydroxymethyl-2-methylpyrimidine + 5-(2-Hydroxyethyl)-4-methylthiazole + H+ (R02133, EC 3.5.99.2). Catalysed by thiaminase (transcriptional activator TenA): tenA (EGX58_08150).
* 4-Amino-5-hydroxymethyl-2-methylpyrimidine => 4-Amino-2-methyl-5-(phosphooxymethyl)pyrimidine. ATP + 4-Amino-5-hydroxymethyl-2-methylpyrimidine <=> ADP + 4-Amino-2-methyl-5-(phosphooxymethyl)pyrimidine (R03471, EC 2.7.1.49). Catalysed by hydroxymethylpyrimidine/phosphomethylpyrimidine kinase: thiD.
* 5-(2-Hydroxyethyl)-4-methylthiazole => 4-Methyl-5-(2-phosphooxyethyl)thiazole. ATP + 5-(2-Hydroxyethyl)-4-methylthiazole <=> ADP + 4-Methyl-5-(2-phosphooxyethyl)thiazole (R04448, EC 2.7.1.50). Catalysed by hydroxyethylthiazole kinase: EGX58_08160.
* Enzyme N6-(dihydrolipoyl)lysine <=> Enzyme N6-(lipoyl)lysine. Enzyme N6-(dihydrolipoyl)lysine + NAD+ <=> Enzyme N6-(lipoyl)lysine + NADH + H+ (R07618, EC 1.8.1.4). Catalysed by dihydrolipoyl dehydrogenase: lpdA (EGX58_01215), lpdA (EGX58_05010), lpdA (EGX58_10405).
* Pyridoxal <=> Pyridoxal phosphate. ATP + Pyridoxal <=> ADP + Pyridoxal phosphate (R00174, EC 2.7.1.35). Catalysed by pyridoxine kinase: thiD (EGX58_03295).
* L-Methionine => S-Adenosyl-L-methionine. Orthophosphate + Diphosphate + S-Adenosyl-L-methionine <=> ATP + L-Methionine + H2O (R00177, EC 2.5.1.6). Catalysed by S-adenosylmethionine synthetase: EGX58_09195.
* Nicotinate => Nicotinate D-ribonucleotide. Nicotinate D-ribonucleotide + Diphosphate + ADP + Orthophosphate <=> Nicotinate + 5-Phospho-alpha-D-ribose 1-diphosphate + ATP + H2O + H+ (R01724, EC 6.3.4.21). Catalysed by nicotinate phosphoribosyltransferase: EGX58_08570.
* Pyridoxine <=> Pyridoxine phosphate. ATP + Pyridoxine <=> ADP + Pyridoxine phosphate (R01909, EC 2.7.1.35). Catalysed by pyridoxine kinase: thiD.
* L-Cysteine => [Enzyme]-S-sulfanylcysteine. [Enzyme]-cysteine + L-Cysteine <=> [Enzyme]-S-sulfanylcysteine + L-Alanine (R07460, EC 2.8.1.7). Catalysed by cysteine desulfurase: EGX58_09505, EGX58_09915.
* Octanoic acid => [Lipoyl-carrier protein E2]-N6-octanoyl-L-lysine. ATP + Octanoic acid + Lipoyl-carrier protein E2 <=> [Lipoyl-carrier protein E2]-N6-octanoyl-L-lysine + AMP + Diphosphate (R12429, EC 6.3.1.20). Catalysed by lipoate---protein ligase: EGX58_01760.
* 7,8-Dihydrobiopterin => Tetrahydrobiopterin. Tetrahydrobiopterin + NADP+ <=> 7,8-Dihydrobiopterin + NADPH + H+ (R11765, EC 1.5.1.3). Catalysed by dihydrofolate reductase: EGX58_10770.
* THF-polyglutamate <=> THF-polyglutamate. ATP + THF-polyglutamate(n) + L-Glutamate <=> ADP + Orthophosphate + THF-polyglutamate(n+1) (R04241, EC 6.3.2.17). Catalysed by dihydrofolate synthase / folylpolyglutamate synthase: EGX58_09750.

Modules complete in this genome:
* Riboflavin biosynthesis, plants and bacteria, GTP => riboflavin/FMN/FAD (M00125)
* Tetrahydrofolate biosynthesis, GTP => THF (M00126)
* Adenine ribonucleotide biosynthesis, IMP => ADP,ATP (M00049)
* Pyrimidine ribonucleotide biosynthesis, UMP => UDP/UTP,CDP/CTP (M00052)
* C1-unit interconversion, prokaryotes (M00140)
* Menaquinone biosynthesis, chorismate (+ polyprenyl-PP) => menaquinol (M00116)
* Pantothenate biosynthesis, valine/L-aspartate => pantothenate (M00119)
* Coenzyme A biosynthesis, pantothenate => CoA (M00120)
* Lipoic acid biosynthesis, animals and bacteria, octanoyl-ACP => dihydrolipoyl-H => dihydrolipoyl-E2 (M00883)
* Molybdenum cofactor biosynthesis, GTP => molybdenum cofactor (M00880)
* Heme biosynthesis, bacteria, glutamyl-tRNA => coproporphyrin III => heme (M00926)
* Pyridoxal phosphate biosynthesis, R5P + glyceraldehyde-3P + glutamine => pyridoxal-P (M00916)
